One subsystem of Model Exported from COBRA Toolbox (Bhagyasri20/Bhagya-sri_projects), a genome-scale metabolic model of Homo sapiens: 23 reactions and 28 genes.

1. Nicotinamide-Nucleotide Adenylyltransferase, Mitochondrial, EC 2.7.7.1
   Proton + Adenosine Triphosphate + Nicotinamide Ribotide → Nicotinamide Adenine Dinucleotide + Diphosphate  (mitochondrion)
   Genes: NMNAT3
   Evidence: PMID 12574164

2. Nicotinamide-Nucleotide Adenylyltransferase, EC 2.7.7.1
   Adenosine Triphosphate + Proton + Nicotinamide Ribotide → Diphosphate + Nicotinamide Adenine Dinucleotide  (nucleus)
   Genes: NMNAT1
   Evidence: PMID 11027696, 11248244, 12574164

3. Nicotinate-Nucleotide Adenylyltransferase, EC 2.7.7.18
   Adenosine Triphosphate + Proton + Nicotinate D-Ribonucleotide → Diphosphate + Deamino-Nad+  (nucleus)
   Genes: NMNAT1
   Evidence: PMID 11027696, 12574164

4. Deamido-NAD+:Ammonia Ligase (AMP-Forming), EC 6.3.5.1
   Adenosine Triphosphate + Ammonium + Deamino-Nad+ → Diphosphate + Proton + Nicotinamide Adenine Dinucleotide + Adenosine Monophosphate  (nucleus)
   Genes: NADSYN1

5. Ribosylnicotinamide Kinase, EC 2.7.1.22
   Adenosine Triphosphate + N-Ribosylnicotinamide → Proton + Adenosine Diphosphate + Nicotinamide Ribotide  (cytoplasm)
   Genes: NMRK1
   Evidence: PMID 15137942

6. Nicotinamide-Nucleotide Adenylyltransferase, EC 2.7.4.6
   Proton + Adenosine Triphosphate + Nicotinamide Ribotide ⇌ Nicotinamide Adenine Dinucleotide + Diphosphate  (cytoplasm)
   Genes: NMNAT3 or NMNAT2 or NMNAT2

7. Nicotinamide-D-Ribonucleotide Amidohydrolase, EC 3.5.1.42
   Water + Nicotinamide Ribotide ⇌ Ammonium + Nicotinate D-Ribonucleotide  (cytoplasm)
   Evidence: PMID 7021549

8. Nicotinate D-Ribonucleotide:Pyrophosphate Phosphoribosyltransferase, EC 2.4.2.11
   Diphosphate + Nicotinate D-Ribonucleotide ⇌ Proton + Nicotinate + 5-Phospho-Alpha-D-Ribose 1-Diphosphate  (cytoplasm)
   Genes: NAPRT or QPRT
   Evidence: PMID 17604275

9. Nucleotide Phosphatase, EC 2.4.2.1
   Proton + Nicotinate + Alpha-D-Ribose 1-Phosphate → Orthophosphate + Nicotinate D-Ribonucleoside  (cytoplasm)
   Genes: PNP

10. Nicotinate D-Ribonucleoside Kinase, EC 2.7.4.6
   Adenosine Triphosphate + Nicotinate D-Ribonucleoside → Proton + Adenosine Diphosphate + Nicotinate D-Ribonucleotide  (cytoplasm)
   Note: no gene or enzyme name known (in kegg) but reaction has to take place. IT

11. Deamino-NAD+ Nucleotidohydrolase, EC 3.6.1.9
   Water + Deamino-Nad+ ⇌ 2 Proton + Adenosine Monophosphate + Nicotinate D-Ribonucleotide  (cytoplasm)
   Genes: (ENPP3 and NUDT12) or (ENPP1 and NUDT12)
   Evidence: PMID 11579996, 11946484

12. Nicotinate-Nucleotide Adenylyltransferase, EC 2.7.7.18
   Proton + Adenosine Triphosphate + Nicotinate D-Ribonucleotide → Diphosphate + Deamino-Nad+  (cytoplasm)
   Genes: NMNAT3 or NMNAT2 or NMNAT2 or NMNAT1
   Evidence: PMID 12574164, 14516279

13. NAD Synthase (Glutamine-Hydrolysing), EC 6.3.5.1
   Water + Adenosine Triphosphate + L-Glutamine + Deamino-Nad+ → Proton + Nicotinamide Adenine Dinucleotide + L-Glutamate + Adenosine Monophosphate + Diphosphate  (cytoplasm)
   Genes: NADSYN1

14. Deamido-NAD+:Ammonia Ligase (AMP-Forming), EC 6.3.5.1
   Ammonium + Adenosine Triphosphate + Deamino-Nad+ → Proton + Nicotinamide Adenine Dinucleotide + Adenosine Monophosphate + Diphosphate  (cytoplasm)
   Genes: NADSYN1

15. Nicotinate D-Ribonucleotide Phosphohydrolase, EC 3.1.3.5
   Water + Nicotinate D-Ribonucleotide → Orthophosphate + Nicotinate D-Ribonucleoside  (cytoplasm)
   Genes: NT5C2 or NT5C or NT5C1B or NT5C1B or NT5C1A or NT5C3A or NT5E

16. Nicotinamide Ribotide (NMN) Synthetase, EC 2.4.2.12
   Proton + Nicotinamide + 5-Phospho-Alpha-D-Ribose 1-Diphosphate → Diphosphate + Nicotinamide Ribotide  (cytoplasm)
   Genes: NAMPT
   Evidence: PMID 19513556

17. Nicotinate-Nucleotide Diphosphorylase (Carboxylating), EC 2.4.2.19
   2 Proton + 5-Phospho-Alpha-D-Ribose 1-Diphosphate + Quinolinic Acid → Carbon Dioxide + Diphosphate + Nicotinate D-Ribonucleotide  (cytoplasm)
   Genes: QPRT
   Evidence: PMID 20206212

18. NAD (P) Transhydrogenase, EC 1.6.1.2
   Nicotinamide Adenine Dinucleotide Phosphate [mitochondrion] + Proton [cytoplasm] + Nicotinamide Adenine Dinucleotide - Reduced [mitochondrion] → Proton [mitochondrion] + Nicotinamide Adenine Dinucleotide Phosphate - Reduced [mitochondrion] + Nicotinamide Adenine Dinucleotide [mitochondrion]
   Genes: NNT or NNT
   Evidence: PMID 12223207, 8647343, 9524818
   Note: TDV (2-6-2003)

19. NAD Kinase, EC 2.7.1.23
   Adenosine Triphosphate + Nicotinamide Adenine Dinucleotide → Proton + Adenosine Diphosphate + Nicotinamide Adenine Dinucleotide Phosphate  (cytoplasm)
   Genes: NADK

20. Purine-Nucleoside Phosphorylase, EC 2.4.2, 2.4.2.1
   Orthophosphate + N-Ribosylnicotinamide ⇌ Proton + Nicotinamide + Alpha-D-Ribose 1-Phosphate  (cytoplasm)
   Genes: PNP
   Evidence: PMID 14704851, 9030766

21. Nicotinamide N-Methyltransferase, EC 2.1.1.1
   S-Adenosyl-L-Methionine + Nicotinamide → 1-Methylnicotinamide + S-Adenosyl-L-Homocysteine  (cytoplasm)
   Genes: NNMT
   Evidence: PMID 8182091

22. NAD+ Diphosphatase, EC 3.6.1.22
   Water + Nicotinamide Adenine Dinucleotide → 2 Proton + Adenosine Monophosphate + Nicotinamide Ribotide  (cytoplasm)
   Genes: NUDT12

23. Acid Phosphatase, EC 3.1.3.2
   Water + Nicotinamide Adenine Dinucleotide Phosphate → Orthophosphate + Nicotinamide Adenine Dinucleotide  (cytoplasm)
   Genes: ACP3 or ACP5 or ACP4 or ACP1 or PXYLP1 or ACP6 or ACP7

Subsystem: NAD metabolism